Oscillatoria-nigro-viridis (paromita98/RECONSTRUCTION-OF-GENOME-SCALE-METABOLIC-MODEL): pyrimidine deoxyribonucleotides de novo biosynthesis III
Organism: an organism or community that the file does not name
30 reactions and 9 genes.

- H2O + ATP → Phosphate + H+ + ADP in the cytosol. ATP phosphohydrolase (protein-secreting) (EC 7.1.2.2, 3.6.3.14), encoded by (NC_019729_1_1818653_1817271 and NC_019729_1_2133507_2134922) or NC_019729_1_2067097_2065625 or NC_019729_1_3530914_3530168 or NC_019729_1_3712547_3711777 or NC_019729_1_4109895_4111391 or NC_019729_1_4946256_4947989 or NC_019729_1_5231534_5232694 or NC_019729_1_5794789_5793719.
- H2O + NAD → 2 H+ + AMP + Nicotinamide ribonucleotide in the cytosol. NAD+ phosphohydrolase (EC 3.6.1.9, 3.6.1.19), no gene assigned.
- ATP + 2'-Deoxy-5-hydroxymethylcytidine-5'-diphosphate ⇌ ADP + 2'-Deoxy-5-hydroxymethylcytidine-5'-triphosphate in the cytosol. ATP:2'-deoxy-5-hydroxymethylcytidine-5'-diphosphate phosphotransferase (EC 2.7.4.6), no gene assigned.
- ATP + UDP ⇌ ADP + UTP in the cytosol. ATP:UDP phosphotransferase (EC 2.7.4.6), no gene assigned.
- H2O + UTP → PPi + 2 H+ + UMP in the cytosol. Uridine triphosphate pyrophosphohydrolase (EC 3.6.1.9, 3.6.1.19), no gene assigned.
- H2O + FAD → 2 H+ + AMP + FMN in the cytosol. FAD nucleotidohydrolase (EC 3.6.1.9, 3.6.1.19), no gene assigned.
- H2O + UDP-glucose → 2 H+ + UMP + Glucose-1-phosphate in the cytosol. UDP-glucose glucophosphohydrolase (EC 3.6.1.9, 3.6.1.19), no gene assigned.
- ATP + GDP ⇌ ADP + GTP in the cytosol. ATP:GDP phosphotransferase (EC 2.7.4.6), no gene assigned.
- ATP + NDP ⇌ ADP + NTP in the cytosol. ATP:nucleoside-diphosphate phosphotransferase (EC 2.7.4.6), no gene assigned.
- H2O + GTP → PPi + 2 H+ + GMP in the cytosol. GTP diphosphohydrolase (diphosphate-forming) (EC 3.6.1.9, 3.6.1.19), no gene assigned.
- H2O + 3-phosphoadenylylsulfate → 2 H+ + Adenosine 3-5-bisphosphate + Sulfate in the cytosol. 3'-phosphoadenylyl-sulfate sulfohydrolase (EC 3.6.1.9, 3.6.1.19), no gene assigned.
- ATP + CDP ⇌ ADP + CTP in the cytosol. ATP:CDP phosphotransferase (EC 2.7.4.6), no gene assigned.
- ATP + IDP ⇌ ADP + ITP in the cytosol. ATP:IDP phosphotransferase (EC 2.7.4.6), no gene assigned.
- H2O + ITP → PPi + 2 H+ + IMP in the cytosol. Inosine 5'-triphosphate pyrophosphohydrolase (EC 3.6.1.9, 3.6.1.19), no gene assigned.
- ATP + dADP ⇌ ADP + dATP in the cytosol. ATP:dADP phosphotransferase (EC 2.7.4.6), no gene assigned.
- ATP + dGDP ⇌ ADP + dGTP in the cytosol. ATP:dGDP phosphotransferase (EC 2.7.4.6), no gene assigned.
- H2O + dGTP → PPi + 2 H+ + dGMP in the cytosol. 2'-Deoxyguanosine 5'-triphosphate diphosphohydrolase (EC 3.6.1.9, 3.6.1.19), no gene assigned.
- H+ + ATP + dTMP ⇌ ADP + dTDP in the cytosol. ATP:dTMP phosphotransferase (EC 2.7.4.12, 2.7.4.13, 2.7.4.9), no gene assigned.
- ATP + dTDP ⇌ ADP + TTP in the cytosol. ATP:dTDP phosphotransferase (EC 2.7.4.6), no gene assigned.
- ATP + dCDP ⇌ ADP + dCTP in the cytosol. ATP:dCDP phosphotransferase (EC 2.7.4.6), no gene assigned.
- H2O + XTP → PPi + 2 H+ + XMP in the cytosol. XTP pyrophosphohydrolase (EC 3.6.1.9, 3.6.1.19), no gene assigned.
- H2O + Deamido-NAD → 2 H+ + AMP + Nicotinate ribonucleotide in the cytosol. Deamino-NAD+ nucleotidohydrolase (EC 3.6.1.9, 3.6.1.19), no gene assigned.
- H2O + Dephospho-CoA → 2 H+ + AMP + Phosphopantetheine in the cytosol. Dephospho-CoA nucleotidohydrolase (EC 3.6.1.9, 3.6.1.19), no gene assigned.
- ATP + dIDP ⇌ ADP + dITP in the cytosol. ATP:dIDP phosphotransferase (EC 2.7.4.6), no gene assigned.
- H2O + dITP → PPi + 2 H+ + dIMP in the cytosol. 2'-Deoxyinosine-5'-triphosphate pyrophosphohydrolase (EC 3.6.1.9, 3.6.1.19), no gene assigned.
- H2O + Dinucleotide → 2 Mononucleotide in the cytosol. Dinucleotide nucleotidohydrolase (EC 3.6.1.9, 3.6.1.19), no gene assigned.
- H2O + 6-Thioinosine-5'-triphosphate → PPi + H+ + 6-Thioinosine 5'-monophosphate in the cytosol. inosine triphosphate pyrophosphatase (EC 3.6.1.9, 3.6.1.19), no gene assigned.
- H+ + ATP + dUMP ⇌ ADP + dUDP in the cytosol. ATP:dUMP phosphotransferase (EC 2.7.4.12, 2.7.4.13, 2.7.4.9), no gene assigned.
- ATP + dUDP ⇌ ADP + dUTP in the cytosol. ATP:dUDP phosphotransferase (EC 2.7.4.6), no gene assigned.
- H2O + dUTP → PPi + 2 H+ + dUMP in the cytosol. dUTP nucleotidohydrolase (EC 3.6.1.9, 3.6.1.19), no gene assigned.

Genes: NC_019729_1_1818653_1817271, NC_019729_1_2133507_2134922, NC_019729_1_2067097_2065625, NC_019729_1_3530914_3530168, NC_019729_1_3712547_3711777, NC_019729_1_4109895_4111391, NC_019729_1_4946256_4947989, NC_019729_1_5231534_5232694, NC_019729_1_5794789_5793719